Flavonoid, isoflavonoid, and polyphenol metabolism in Helicobacter pylori CPY1962
Subsystem of AGORA2 Helicobacter pylori CPY1962, a genome-scale metabolic model of Helicobacter pylori CPY1962, version 2.01. It holds 13 reactions and 8 genes.
Reactions are grouped by the subsystem they have in other AGORA2 strains.

1. Gamma-Coniceine reductase
   gamma-Coniceine + Nicotinamide adenine dinucleotide phosphate - reduced <=> Coniine + Nicotinamide adenine dinucleotide phosphate  (cytoplasm)
   Genes: WP_001169368.1

2. hydroxycinnamoyl-CoA:anthocyanidin 3,5-diglucoside 5-O-glucoside-6-O-hydroxycinnamoyltransferase
   Caffeoyl-CoA + Pelargonidin 3,5-di-beta-D-glucoside <=> Coenzyme A + proton + Pelargonidin 3-glucoside 5-caffeoylglucoside  (cytoplasm)
   Genes: AYS26_RS04960

3. hydroxycinnamoyl-CoA:anthocyanidin 3,5-diglucoside 5-O-glucoside-6-O-hydroxycinnamoyltransferase
   Caffeoyl-CoA + Delphinidin 3,5-diglucoside <=> Coenzyme A + Delphinidin 3-glucoside 5-caffoyl-glucoside + proton  (cytoplasm)
   Genes: AYS26_RS04960

4. hydroxycinnamoyl-CoA:anthocyanidin 3,5-diglucoside 5-O-glucoside-6-O-hydroxycinnamoyltransferase
   4-coumaroyl-CoA(4-) + Pelargonidin 3,5-di-beta-D-glucoside <=> Pelargonidin 3-O-beta-D-glucoside 5-O-(6-coumaroyl-beta-D-glucoside) + Coenzyme A  (cytoplasm)
   Genes: AYS26_RS04960

5. hydroxycinnamoyl-CoA:anthocyanidin 3,5-diglucoside 5-O-glucoside-6-O-hydroxycinnamoyltransferase
   4-coumaroyl-CoA(4-) + Delphinidin 3,5-diglucoside <=> Delphinidin 3-O-beta-D-glucoside 5-O-(6-coumaroyl-beta-D-glucoside) + Coenzyme A  (cytoplasm)
   Genes: AYS26_RS04960

6. hydroxycinnamoyl-CoA:anthocyanidin 3,5-diglucoside 5-O-glucoside-6-O-hydroxycinnamoyltransferase
   Caffeoyl-CoA + Cyanin <=> Cyanidin 3-glucoside 5-caffeoylglucoside + Coenzyme A + proton  (cytoplasm)
   Genes: AYS26_RS04960

7. hydroxycinnamoyl-CoA:anthocyanidin 3,5-diglucoside 5-O-glucoside-6-O-hydroxycinnamoyltransferase
   4-coumaroyl-CoA(4-) + Cyanin <=> Cyanidin 3-O-beta-D-glucoside 5-O-(6-coumaroyl-beta-D-glucoside) + Coenzyme A  (cytoplasm)
   Genes: AYS26_RS04960

8. Malonyl-CoA:anthranilate N-malonyltransferase
   anthranilate + Malonyl-CoA <=> Coenzyme A + N-Malonylanthranilate  (cytoplasm)
   Genes: AYS26_RS04780

9. S-adenosyl-L-methionine:16-methoxy-2,3-dihydro-3-hydroxytabersonine N-methyltransferase
   16-Methoxy-2,3-dihydro-3-hydroxytabersonine + S-Adenosyl-L-methionine <=> S-Adenosyl-L-homocysteine + Deacetoxyvindoline + proton  (cytoplasm)
   Genes: AYS26_RS02940 or WP_000062712.1

10. S-Adenosyl-L-methionine:5,7,4-trihydroxyflavone 4-O-methyltransferase
   S-Adenosyl-L-methionine + Apigenin <=> Acacetin + S-Adenosyl-L-homocysteine + proton  (cytoplasm)
   Genes: AYS26_RS03905

11. (R)-mandelate:NAD+ 2-oxidoreductase
   Nicotinamide adenine dinucleotide + (R)-Mandelate <=> Benzoylformate + proton + Nicotinamide adenine dinucleotide - reduced  (cytoplasm)
   Genes: AYS26_RS06735 or WP_000860972.1

12. (R)-(+)-Citronellal:NAD+ Oxidoreductase
   Water + Nicotinamide adenine dinucleotide + (R)-(+)-Citronellal <=> Citronellate + 2 proton + Nicotinamide adenine dinucleotide - reduced  (cytoplasm)
   Genes: AYS26_RS06735 or WP_000860972.1

13. (S)-(-)-Citronellal:NAD+ Oxidoreductase
   Water + Nicotinamide adenine dinucleotide + (S)-3,7-Dimethyloct-6-enal <=> Citronellate + 2 proton + Nicotinamide adenine dinucleotide - reduced  (cytoplasm)
   Genes: AYS26_RS06735 or WP_000860972.1

Genes: WP_001169368.1, AYS26_RS04960, AYS26_RS04780, AYS26_RS02940, WP_000062712.1, AYS26_RS06735, WP_000860972.1, AYS26_RS03905